bin18.mdl (vicru93/Community-scale-metabolic-modelling-in-AD): Glycolysis / Gluconeogenesis
Organism: an organism or community that the file does not name
17 reactions and 46 genes.
The model file names no subsystems; reactions are grouped by the subsystem or pathway that their identifiers have in BiGG, VMH, KEGG or MetaCyc, so a group may be only a fragment of its pathway.

- NAD + Phosphate + Glyceraldehyde3-phosphate ⇌ NADH + H+ + 1,3-Bisphospho-D-glycerate in the cytosol. D-Glyceraldehyde-3-phosphate:NAD+ oxidoreductase(phosphorylating) (EC 1.2.1.12, 1.2.1.59), encoded by bin18.fa_assembly.RAST.CDS.1866 and bin18.fa_assembly.RAST.CDS.1866_mRNA and bin18.fa_assembly.RAST.CDS.1124 and bin18.fa_assembly.RAST.CDS.1124_mRNA.
- ATP + 3-Phosphoglycerate ⇌ ADP + 1,3-Bisphospho-D-glycerate in the cytosol. ATP:3-phospho-D-glycerate 1-phosphotransferase (EC 2.7.2.3), encoded by bin18.fa_assembly.RAST.CDS.660 and bin18.fa_assembly.RAST.CDS.660_mRNA.
- Oxaloacetate + GTP → CO2 + GDP + Phosphoenolpyruvate in the cytosol. GTP:oxaloacetate carboxy-lyase (adding GTP;phosphoenolpyruvate-forming) (EC 4.1.1.32), encoded by bin18.fa_assembly.RAST.CDS.722 and bin18.fa_assembly.RAST.CDS.722_mRNA.
- ADP + Phosphoenolpyruvate + H+ → ATP + Pyruvate in the cytosol. ATP:pyruvate 2-O-phosphotransferase (EC 2.7.1.40), encoded by bin18.fa_assembly.RAST.CDS.693 and bin18.fa_assembly.RAST.CDS.693_mRNA.
- Pyruvate + TPP + H+ → CO2 + 2-Hydroxyethyl-ThPP in the cytosol. pyruvate:thiamin diphosphate acetaldehydetransferase (decarboxylating) (EC 1.2.4.1, 2.2.1.6, 4.1.1.1), encoded by (bin18.fa_assembly.RAST.CDS.99 and bin18.fa_assembly.RAST.CDS.99_mRNA) or (bin18.fa_assembly.RAST.CDS.98_mRNA and bin18.fa_assembly.RAST.CDS.98).
- 2-Hydroxyethyl-ThPP → TPP + Acetaldehyde in the cytosol. rxn00544 (EC 4.1.1.1), no gene assigned.
- H2O + NAD + Acetaldehyde → NADH + Acetate + 2 H+ in the cytosol. Acetaldehyde:NAD+ oxidoreductase (EC 1.2.1.5, 1.2.1.3), encoded by bin18.fa_assembly.RAST.CDS.1722 and bin18.fa_assembly.RAST.CDS.1722_mRNA and bin18.fa_assembly.RAST.CDS.1728_mRNA and bin18.fa_assembly.RAST.CDS.1728.
- NAD + Ethanol ⇌ NADH + H+ + Acetaldehyde in the cytosol. Ethanol:NAD+ oxidoreductase (EC 1.1.1.71, 1.1.1.1), encoded by bin18.fa_assembly.RAST.CDS.190_mRNA and bin18.fa_assembly.RAST.CDS.190.
- CoA + Pyruvate + 2 Oxidizedferredoxin → CO2 + Acetyl-CoA + H+ + 2 Reducedferredoxin in the cytosol. pyruvate:ferredoxin 2-oxidoreductase (CoA-acetylating) (EC 1.2.7.-, 1.2.7.1), encoded by bin18.fa_assembly.RAST.CDS.1426_mRNA and bin18.fa_assembly.RAST.CDS.1427_mRNA and bin18.fa_assembly.RAST.CDS.1426 and bin18.fa_assembly.RAST.CDS.1427 and bin18.fa_assembly.RAST.CDS.1424_mRNA and bin18.fa_assembly.RAST.CDS.1425 and bin18.fa_assembly.RAST.CDS.1424 and bin18.fa_assembly.RAST.CDS.1425_mRNA.
- 2-Phospho-D-glycerate ⇌ H2O + Phosphoenolpyruvate in the cytosol. 2-phospho-D-glycerate hydro-lyase (phosphoenolpyruvate-forming) (EC 4.2.1.11), encoded by bin18.fa_assembly.RAST.CDS.359 and bin18.fa_assembly.RAST.CDS.359_mRNA.
- Glyceraldehyde3-phosphate ⇌ Glycerone-phosphate in the cytosol. D-glyceraldehyde-3-phosphate aldose-ketose-isomerase (EC 5.3.1.1), encoded by bin18.fa_assembly.RAST.CDS.661_mRNA and bin18.fa_assembly.RAST.CDS.661.
- ADPglucose + glycogen(n-1) ⇌ ADP + Glycogen in the cytosol. glycogen synthase (ADPGlc) (EC 2.4.1.21), encoded by bin18.fa_assembly.RAST.CDS.835_mRNA and bin18.fa_assembly.RAST.CDS.835.
- 2-Phospho-D-glycerate ⇌ 3-Phosphoglycerate in the cytosol. 2-Phospho-D-glycerate 2,3-phosphomutase (EC 5.4.2.11, 5.4.2.12, 5.4.2.1), encoded by bin18.fa_assembly.RAST.CDS.662_mRNA and bin18.fa_assembly.RAST.CDS.662 and bin18.fa_assembly.RAST.CDS.358_mRNA and bin18.fa_assembly.RAST.CDS.358.
- D-glucose-6-phosphate ⇌ D-fructose-6-phosphate in the cytosol. D-glucose-6-phosphate aldose-ketose-isomerase (EC 5.3.1.9), encoded by bin18.fa_assembly.RAST.CDS.1162 and bin18.fa_assembly.RAST.CDS.1162_mRNA.
- NAD + Dihydrolipoamide ⇌ NADH + H+ + Lipoamide in the cytosol. Dihydrolipoamide:NAD+ oxidoreductase (EC 1.8.1.4), encoded by bin18.fa_assembly.RAST.CDS.1051_mRNA and bin18.fa_assembly.RAST.CDS.1051.
- D-Glucose ⇌ beta-D-Glucose in the cytosol. D-glucose 1-epimerase (EC 5.1.3.3), encoded by bin18.fa_assembly.RAST.CDS.102 and bin18.fa_assembly.RAST.CDS.102_mRNA.
- ATP + ALPHA-D-GLUCOSE ⇌ ADP + H+ + 6-O-phosphonato-alpha-D-glucopyranose in the cytosol. ATP:alpha-D-glucose 6-phosphotransferase (EC 2.7.1.2, 2.7.1.1), encoded by bin18.fa_assembly.RAST.CDS.1774 and bin18.fa_assembly.RAST.CDS.1774_mRNA.

Genes: bin18.fa_assembly.RAST.CDS.693, bin18.fa_assembly.RAST.CDS.693_mRNA, bin18.fa_assembly.RAST.CDS.1866, bin18.fa_assembly.RAST.CDS.1866_mRNA, bin18.fa_assembly.RAST.CDS.1124, bin18.fa_assembly.RAST.CDS.1124_mRNA, bin18.fa_assembly.RAST.CDS.1722, bin18.fa_assembly.RAST.CDS.1722_mRNA, bin18.fa_assembly.RAST.CDS.1728_mRNA, bin18.fa_assembly.RAST.CDS.1728, bin18.fa_assembly.RAST.CDS.722, bin18.fa_assembly.RAST.CDS.722_mRNA, bin18.fa_assembly.RAST.CDS.661_mRNA, bin18.fa_assembly.RAST.CDS.661, bin18.fa_assembly.RAST.CDS.835_mRNA, bin18.fa_assembly.RAST.CDS.835, bin18.fa_assembly.RAST.CDS.660, bin18.fa_assembly.RAST.CDS.660_mRNA, bin18.fa_assembly.RAST.CDS.662_mRNA, bin18.fa_assembly.RAST.CDS.662, bin18.fa_assembly.RAST.CDS.358_mRNA, bin18.fa_assembly.RAST.CDS.358, bin18.fa_assembly.RAST.CDS.190_mRNA, bin18.fa_assembly.RAST.CDS.190, bin18.fa_assembly.RAST.CDS.99, bin18.fa_assembly.RAST.CDS.99_mRNA, bin18.fa_assembly.RAST.CDS.98_mRNA, bin18.fa_assembly.RAST.CDS.98, bin18.fa_assembly.RAST.CDS.359, bin18.fa_assembly.RAST.CDS.359_mRNA, bin18.fa_assembly.RAST.CDS.1162, bin18.fa_assembly.RAST.CDS.1162_mRNA, bin18.fa_assembly.RAST.CDS.1051_mRNA, bin18.fa_assembly.RAST.CDS.1051, bin18.fa_assembly.RAST.CDS.102, bin18.fa_assembly.RAST.CDS.102_mRNA, bin18.fa_assembly.RAST.CDS.1426_mRNA, bin18.fa_assembly.RAST.CDS.1427_mRNA, bin18.fa_assembly.RAST.CDS.1426, bin18.fa_assembly.RAST.CDS.1427, bin18.fa_assembly.RAST.CDS.1424_mRNA, bin18.fa_assembly.RAST.CDS.1425, bin18.fa_assembly.RAST.CDS.1424, bin18.fa_assembly.RAST.CDS.1425_mRNA, bin18.fa_assembly.RAST.CDS.1774, bin18.fa_assembly.RAST.CDS.1774_mRNA